results_no_weight_file (opencobra/cobratoolbox): fatty acid elongation -- saturated
Organism: Escherichia coli str. K-12 substr. MG1655
3 reactions.
The model file names no subsystems; reactions are grouped by the subsystem or pathway that their identifiers have in BiGG, VMH, KEGG or MetaCyc, so a group may be only a fragment of its pathway.

reaction | equation | compartment | EC | gene rule | PMID
(3R)-3-Hydroxyacyl-[acyl-carrier-protein]:NADP+ oxidoreductase | (3R)-3-Hydroxyacyl-[acyl-carrier protein] + NADP+ ⇌ H+ + NADPH + 3-Oxoacyl-[acyl-carrier protein] | cytosol | - | - | -
(3R)-3-Hydroxyacyl-[acyl-carrier-protein]:NADP+ oxidoreductase | NADP+ + (3R)-3-Hydroxyacyl-[acyl-carrier protein] ⇌ H+ + NADPH + 3-Oxoacyl-[acyl-carrier protein] | extracellular space | - | - | -
(3R)-3-Hydroxyacyl-[acyl-carrier-protein]:NADP+ oxidoreductase | NADP+ + (3R)-3-Hydroxyacyl-[acyl-carrier protein] ⇌ H+ + NADPH + 3-Oxoacyl-[acyl-carrier protein] | periplasm | - | - | -